Model Exported from COBRA Toolbox (emilpaulitz/PCM): Water-water cycle (part 4 of 19)
Organism: an organism or community that the file does not name
8 reactions and 61 genes.

(continued) ATTaz_0_CG10360 and ATTaz_0_CG10990 and ATTaz_0_CG11000 and ATTaz_0_1G42060 and ATTaz_0_1G59500 and ATTaz_0_1G70150 and ATTaz_0_2G13910 and ATTaz_0_2G29660 and ATTaz_0_2G29860 and ATTaz_0_3G30370 and ATTaz_0_4G14310 and ATTaz_0_5G64940 and AtCg00070 and AtCg00080 and AtCg00220 and AtCg00300 and AtCg00550 and AtCg00560 and AtCg00570 and AtCg00580 and AtCg00690 and AtCg00700) or (ATTaz_0_CG10050 and ATTaz_0_CG10310 and ATTaz_0_CG10360 and ATTaz_0_CG10990 and ATTaz_0_CG11000 and ATTaz_0_1G42060 and ATTaz_0_1G59500 and ATTaz_0_1G70150 and ATTaz_0_2G13910 and ATTaz_0_2G29660 and ATTaz_0_2G29860 and ATTaz_0_3G30370 and ATTaz_0_4G14310 and ATTaz_0_5G64940 and AtCg00070 and AtCg00080 and AtCg00220 and AtCg00300 and AtCg00550 and AtCg00560 and AtCg00570 and AtCg00580 and AtCg00690 and AtCg00700) or (ATTaz_0_CG10190 and ATTaz_0_CG10250 and ATTaz_0_CG10360 and ATTaz_0_CG10860 and ATTaz_0_CG10990 and ATTaz_0_1G42060 and ATTaz_0_1G59500 and ATTaz_0_1G70150 and ATTaz_0_2G13910 and ATTaz_0_2G29660 and ATTaz_0_2G29860 and ATTaz_0_3G30370 and ATTaz_0_4G14310 and ATTaz_0_5G64940 and AtCg00070 and AtCg00080 and AtCg00220 and AtCg00300 and AtCg00550 and AtCg00560 and AtCg00570 and AtCg00580 and AtCg00690 and AtCg00700) or (ATTaz_0_CG10190 and ATTaz_0_CG10250 and ATTaz_0_CG10360 and ATTaz_0_CG10850 and ATTaz_0_CG11000 and ATTaz_0_1G42060 and ATTaz_0_1G59500 and ATTaz_0_1G70150 and ATTaz_0_2G13910 and ATTaz_0_2G29660 and ATTaz_0_2G29860 and ATTaz_0_3G30370 and ATTaz_0_4G14310 and ATTaz_0_5G64940 and AtCg00070 and AtCg00080 and AtCg00220 and AtCg00300 and AtCg00550 and AtCg00560 and AtCg00570 and AtCg00580 and AtCg00690 and AtCg00700) or (ATTaz_0_CG10110 and ATTaz_0_CG10250 and ATTaz_0_CG10360 and ATTaz_0_CG10850 and ATTaz_0_CG11080 and ATTaz_0_1G42060 and ATTaz_0_1G59500 and ATTaz_0_1G70150 and ATTaz_0_2G13910 and ATTaz_0_2G29660 and ATTaz_0_2G29860 and ATTaz_0_3G30370 and ATTaz_0_4G14310 and ATTaz_0_5G64940 and AtCg00070 and AtCg00080 and AtCg00220 and AtCg00300 and AtCg00550 and AtCg00560 and AtCg00570 and AtCg00580 and AtCg00690 and AtCg00700) or (ATTaz_0_CG10050 and ATTaz_0_CG10310 and ATTaz_0_CG10360 and ATTaz_0_CG10850 and ATTaz_0_CG11080 and ATTaz_0_1G42060 and ATTaz_0_1G59500 and ATTaz_0_1G70150 and ATTaz_0_2G13910 and ATTaz_0_2G29660 and ATTaz_0_2G29860 and ATTaz_0_3G30370 and ATTaz_0_4G14310 and ATTaz_0_5G64940 and AtCg00070 and AtCg00080 and AtCg00220 and AtCg00300 and AtCg00550 and AtCg00560 and AtCg00570 and AtCg00580 and AtCg00690 and AtCg00700) or (ATTaz_0_CG10050 and ATTaz_0_CG10250 and ATTaz_0_CG10360 and ATTaz_0_CG10990 and ATTaz_0_CG11000 and ATTaz_0_1G42060 and ATTaz_0_1G59500 and ATTaz_0_1G70150 and ATTaz_0_2G13910 and ATTaz_0_2G29660 and ATTaz_0_2G29860 and ATTaz_0_3G30370 and ATTaz_0_4G14310 and ATTaz_0_5G64940 and AtCg00070 and AtCg00080 and AtCg00220 and AtCg00300 and AtCg00550 and AtCg00560 and AtCg00570 and AtCg00580 and AtCg00690 and AtCg00700) or (ATTaz_0_CG10190 and ATTaz_0_CG10310 and ATTaz_0_CG10360 and ATTaz_0_CG10700 and ATTaz_0_CG11080 and ATTaz_0_1G42060 and ATTaz_0_1G59500 and ATTaz_0_1G70150 and ATTaz_0_2G13910 and ATTaz_0_2G29660 and ATTaz_0_2G29860 and ATTaz_0_3G30370 and ATTaz_0_4G14310 and ATTaz_0_5G64940 and AtCg00070 and AtCg00080 and AtCg00220 and AtCg00300 and AtCg00550 and AtCg00560 and AtCg00570 and AtCg00580 and AtCg00690 and AtCg00700) or (ATTaz_0_CG10110 and ATTaz_0_CG10310 and ATTaz_0_CG10360 and ATTaz_0_CG10860 and ATTaz_0_CG10990 and ATTaz_0_1G42060 and ATTaz_0_1G59500 and ATTaz_0_1G70150 and ATTaz_0_2G13910 and ATTaz_0_2G29660 and ATTaz_0_2G29860 and ATTaz_0_3G30370 and ATTaz_0_4G14310 and ATTaz_0_5G64940 and AtCg00070 and AtCg00080 and AtCg00220 and AtCg00300 and AtCg00550 and AtCg00560 and AtCg00570 and AtCg00580 and AtCg00690 and AtCg00700) or (ATTaz_0_CG10110 and ATTaz_0_CG10310 and ATTaz_0_CG10360 and ATTaz_0_CG10850 and ATTaz_0_CG11000 and ATTaz_0_1G42060 and ATTaz_0_1G59500 and ATTaz_0_1G70150 and ATTaz_0_2G13910 and ATTaz_0_2G29660 and ATTaz_0_2G29860 and ATTaz_0_3G30370 and ATTaz_0_4G14310 and ATTaz_0_5G64940 and AtCg00070 and AtCg00080 and AtCg00220 and AtCg00300 and AtCg00550 and AtCg00560 and AtCg00570 and AtCg00580 and AtCg00690 and AtCg00700) or (ATTaz_0_CG10050 and ATTaz_0_CG10250 and ATTaz_0_CG10360 and ATTaz_0_CG10850 and ATTaz_0_CG11080 and ATTaz_0_1G42060 and ATTaz_0_1G59500 and ATTaz_0_1G70150 and ATTaz_0_2G13910 and ATTaz_0_2G29660 and ATTaz_0_2G29860 and ATTaz_0_3G30370 and ATTaz_0_4G14310 and ATTaz_0_5G64940 and AtCg00070 and AtCg00080 and AtCg00220 and AtCg00300 and AtCg00550 and AtCg00560 and AtCg00570 and AtCg00580 and AtCg00690 and AtCg00700) or (ATTaz_0_CG10190 and ATTaz_0_CG10250 and ATTaz_0_CG10360 and ATTaz_0_CG10700 and ATTaz_0_CG11080 and ATTaz_0_1G42060 and ATTaz_0_1G59500 and ATTaz_0_1G70150 and ATTaz_0_2G13910 and ATTaz_0_2G29660 and ATTaz_0_2G29860 and ATTaz_0_3G30370 and ATTaz_0_4G14310 and ATTaz_0_5G64940 and AtCg00070 and AtCg00080 and AtCg00220 and AtCg00300 and AtCg00550 and AtCg00560 and AtCg00570 and AtCg00580 and AtCg00690 and AtCg00700) or (ATTaz_0_CG10190 and ATTaz_0_CG10310 and ATTaz_0_CG10360 and ATTaz_0_CG10850 and ATTaz_0_CG10860 and ATTaz_0_1G42060 and ATTaz_0_1G59500 and ATTaz_0_1G70150 and ATTaz_0_2G13910 and ATTaz_0_2G29660 and ATTaz_0_2G29860 and ATTaz_0_3G30370 and ATTaz_0_4G14310 and ATTaz_0_5G64940 and AtCg00070 and AtCg00080 and AtCg00220 and AtCg00300 and AtCg00550 and AtCg00560 and AtCg00570 and AtCg00580 and AtCg00690 and AtCg00700) or (ATTaz_0_CG10110 and ATTaz_0_CG10250 and ATTaz_0_CG10360 and ATTaz_0_CG10860 and ATTaz_0_CG10990 and ATTaz_0_1G42060 and ATTaz_0_1G59500 and ATTaz_0_1G70150 and ATTaz_0_2G13910 and ATTaz_0_2G29660 and ATTaz_0_2G29860 and ATTaz_0_3G30370 and ATTaz_0_4G14310 and ATTaz_0_5G64940 and AtCg00070 and AtCg00080 and AtCg00220 and AtCg00300 and AtCg00550 and AtCg00560 and AtCg00570 and AtCg00580 and AtCg00690 and AtCg00700) or (ATTaz_0_CG10110 and ATTaz_0_CG10250 and ATTaz_0_CG10360 and ATTaz_0_CG10850 and ATTaz_0_CG11000 and ATTaz_0_1G42060 and ATTaz_0_1G59500 and ATTaz_0_1G70150 and ATTaz_0_2G13910 and ATTaz_0_2G29660 and ATTaz_0_2G29860 and ATTaz_0_3G30370 and ATTaz_0_4G14310 and ATTaz_0_5G64940 and AtCg00070 and AtCg00080 and AtCg00220 and AtCg00300 and AtCg00550 and AtCg00560 and AtCg00570 and AtCg00580 and AtCg00690 and AtCg00700) or (ATTaz_0_CG10050 and ATTaz_0_CG10310 and ATTaz_0_CG10360 and ATTaz_0_CG10860 and ATTaz_0_CG10990 and ATTaz_0_1G42060 and ATTaz_0_1G59500 and ATTaz_0_1G70150 and ATTaz_0_2G13910 and ATTaz_0_2G29660 and ATTaz_0_2G29860 and ATTaz_0_3G30370 and ATTaz_0_4G14310 and ATTaz_0_5G64940 and AtCg00070 and AtCg00080 and AtCg00220 and AtCg00300 and AtCg00550 and AtCg00560 and AtCg00570 and AtCg00580 and AtCg00690 and AtCg00700) or (ATTaz_0_CG10050 and ATTaz_0_CG10310 and ATTaz_0_CG10360 and ATTaz_0_CG10850 and ATTaz_0_CG11000 and ATTaz_0_1G42060 and ATTaz_0_1G59500 and ATTaz_0_1G70150 and ATTaz_0_2G13910 and ATTaz_0_2G29660 and ATTaz_0_2G29860 and ATTaz_0_3G30370 and ATTaz_0_4G14310 and ATTaz_0_5G64940 and AtCg00070 and AtCg00080 and AtCg00220 and AtCg00300 and AtCg00550 and AtCg00560 and AtCg00570 and AtCg00580 and AtCg00690 and AtCg00700) or (ATTaz_0_CG10190 and ATTaz_0_CG10310 and ATTaz_0_CG10360 and ATTaz_0_CG10710 and ATTaz_0_CG10990 and ATTaz_0_1G42060 and ATTaz_0_1G59500 and ATTaz_0_1G70150 and ATTaz_0_2G13910 and ATTaz_0_2G29660 and ATTaz_0_2G29860 and ATTaz_0_3G30370 and ATTaz_0_4G14310 and ATTaz_0_5G64940 and AtCg00070 and AtCg00080 and AtCg00220 and AtCg00300 and AtCg00550 and AtCg00560 and AtCg00570 and AtCg00580 and AtCg00690 and AtCg00700) or (ATTaz_0_CG10190 and ATTaz_0_CG10310 and ATTaz_0_CG10360 and ATTaz_0_CG10700 and ATTaz_0_CG11000 and ATTaz_0_1G42060 and ATTaz_0_1G59500 and ATTaz_0_1G70150 and ATTaz_0_2G13910 and ATTaz_0_2G29660 and ATTaz_0_2G29860 and ATTaz_0_3G30370 and ATTaz_0_4G14310 and ATTaz_0_5G64940 and AtCg00070 and AtCg00080 and AtCg00220 and AtCg00300 and AtCg00550 and AtCg00560 and AtCg00570 and AtCg00580 and AtCg00690 and AtCg00700) or (ATTaz_0_CG10110 and ATTaz_0_CG10310 and ATTaz_0_CG10360 and ATTaz_0_CG10700 and ATTaz_0_CG11080 and ATTaz_0_1G42060 and ATTaz_0_1G59500 and ATTaz_0_1G70150 and ATTaz_0_2G13910 and ATTaz_0_2G29660 and ATTaz_0_2G29860 and ATTaz_0_3G30370 and ATTaz_0_4G14310 and ATTaz_0_5G64940 and AtCg00070 and AtCg00080 and AtCg00220 and AtCg00300 and AtCg00550 and AtCg00560 and AtCg00570 and AtCg00580 and AtCg00690 and AtCg00700) or (ATTaz_0_CG10190 and ATTaz_0_CG10250 and ATTaz_0_CG10360 and ATTaz_0_CG10850 and ATTaz_0_CG10860 and ATTaz_0_1G42060 and ATTaz_0_1G59500 and ATTaz_0_1G70150 and ATTaz_0_2G13910 and ATTaz_0_2G29660 and ATTaz_0_2G29860 and ATTaz_0_3G30370 and ATTaz_0_4G14310 and ATTaz_0_5G64940 and AtCg00070 and AtCg00080 and AtCg00220 and AtCg00300 and AtCg00550 and AtCg00560 and AtCg00570 and AtCg00580 and AtCg00690 and AtCg00700) or (ATTaz_0_CG10050 and ATTaz_0_CG10250 and ATTaz_0_CG10360 and ATTaz_0_CG10860 and ATTaz_0_CG10990 and ATTaz_0_1G42060 and ATTaz_0_1G59500 and ATTaz_0_1G70150 and ATTaz_0_2G13910 and ATTaz_0_2G29660 and ATTaz_0_2G29860 and ATTaz_0_3G30370 and ATTaz_0_4G14310 and ATTaz_0_5G64940 and AtCg00070 and AtCg00080 and AtCg00220 and AtCg00300 and AtCg00550 and AtCg00560 and AtCg00570 and AtCg00580 and AtCg00690 and AtCg00700) or (ATTaz_0_CG10050 and ATTaz_0_CG10250 and ATTaz_0_CG10360 and ATTaz_0_CG10850 and ATTaz_0_CG11000 and ATTaz_0_1G42060 and ATTaz_0_1G59500 and ATTaz_0_1G70150 and ATTaz_0_2G13910 and ATTaz_0_2G29660 and ATTaz_0_2G29860 and ATTaz_0_3G30370 and ATTaz_0_4G14310 and ATTaz_0_5G64940 and AtCg00070 and AtCg00080 and AtCg00220 and AtCg00300 and AtCg00550 and AtCg00560 and AtCg00570 and AtCg00580 and AtCg00690 and AtCg00700) or (ATTaz_0_CG10190 and ATTaz_0_CG10310 and ATTaz_0_CG10360 and ATTaz_0_CG10560 and ATTaz_0_CG11080 and ATTaz_0_1G42060 and ATTaz_0_1G59500 and ATTaz_0_1G70150 and ATTaz_0_2G13910 and ATTaz_0_2G29660 and ATTaz_0_2G29860 and ATTaz_0_3G30370 and ATTaz_0_4G14310 and ATTaz_0_5G64940 and AtCg00070 and AtCg00080 and AtCg00220 and AtCg00300 and AtCg00550 and AtCg00560 and AtCg00570 and AtCg00580 and AtCg00690 and AtCg00700) or (ATTaz_0_CG10190 and ATTaz_0_CG10250 and ATTaz_0_CG10360 and ATTaz_0_CG10710 and ATTaz_0_CG10990 and ATTaz_0_1G42060 and ATTaz_0_1G59500 and ATTaz_0_1G70150 and ATTaz_0_2G13910 and ATTaz_0_2G29660 and ATTaz_0_2G29860 and ATTaz_0_3G30370 and ATTaz_0_4G14310 and ATTaz_0_5G64940 and AtCg00070 and AtCg00080 and AtCg00220 and AtCg00300 and AtCg00550 and AtCg00560 and AtCg00570 and AtCg00580 and AtCg00690 and AtCg00700) or (ATTaz_0_CG10190 and ATTaz_0_CG10250 and ATTaz_0_CG10360 and ATTaz_0_CG10700 and ATTaz_0_CG11000 and ATTaz_0_1G42060 and ATTaz_0_1G59500 and ATTaz_0_1G70150 and ATTaz_0_2G13910 and ATTaz_0_2G29660 and ATTaz_0_2G29860 and ATTaz_0_3G30370 and ATTaz_0_4G14310 and ATTaz_0_5G64940 and AtCg00070 and AtCg00080 and AtCg00220 and AtCg00300 and AtCg00550 and AtCg00560 and AtCg00570 and AtCg00580 and AtCg00690 and AtCg00700) or (ATTaz_0_CG10110 and ATTaz_0_CG10250 and ATTaz_0_CG10360 and ATTaz_0_CG10700 and ATTaz_0_CG11080 and ATTaz_0_1G42060 and ATTaz_0_1G59500 and ATTaz_0_1G70150 and ATTaz_0_2G13910 and ATTaz_0_2G29660 and ATTaz_0_2G29860 and ATTaz_0_3G30370 and ATTaz_0_4G14310 and ATTaz_0_5G64940 and AtCg00070 and AtCg00080 and AtCg00220 and AtCg00300 and AtCg00550 and AtCg00560 and AtCg00570 and AtCg00580 and AtCg00690 and AtCg00700) or (ATTaz_0_CG10050 and ATTaz_0_CG10310 and ATTaz_0_CG10360 and ATTaz_0_CG10700 and ATTaz_0_CG11080 and ATTaz_0_1G42060 and ATTaz_0_1G59500 and ATTaz_0_1G70150 and ATTaz_0_2G13910 and ATTaz_0_2G29660 and ATTaz_0_2G29860 and ATTaz_0_3G30370 and ATTaz_0_4G14310 and ATTaz_0_5G64940 and AtCg00070 and AtCg00080 and AtCg00220 and AtCg00300 and AtCg00550 and AtCg00560 and AtCg00570 and AtCg00580 and AtCg00690 and AtCg00700) or (ATTaz_0_CG10110 and ATTaz_0_CG10310 and ATTaz_0_CG10360 and ATTaz_0_CG10850 and ATTaz_0_CG10860 and ATTaz_0_1G42060 and ATTaz_0_1G59500 and ATTaz_0_1G70150 and ATTaz_0_2G13910 and ATTaz_0_2G29660 and ATTaz_0_2G29860 and ATTaz_0_3G30370 and ATTaz_0_4G14310 and ATTaz_0_5G64940 and AtCg00070 and AtCg00080 and AtCg00220 and AtCg00300 and AtCg00550 and AtCg00560 and AtCg00570 and AtCg00580 and AtCg00690 and AtCg00700) or (ATTaz_0_CG10110 and ATTaz_0_CG10310 and ATTaz_0_CG10360 and ATTaz_0_CG10710 and ATTaz_0_CG10990 and ATTaz_0_1G42060 and ATTaz_0_1G59500 and ATTaz_0_1G70150 and ATTaz_0_2G13910 and ATTaz_0_2G29660 and ATTaz_0_2G29860 and ATTaz_0_3G30370 and ATTaz_0_4G14310 and ATTaz_0_5G64940 and AtCg00070 and AtCg00080 and AtCg00220 and AtCg00300 and AtCg00550 and AtCg00560 and AtCg00570 and AtCg00580 and AtCg00690 and AtCg00700) or (ATTaz_0_CG10110 and ATTaz_0_CG10310 and ATTaz_0_CG10360 and ATTaz_0_CG10700 and ATTaz_0_CG11000 and ATTaz_0_1G42060 and ATTaz_0_1G59500 and ATTaz_0_1G70150 and ATTaz_0_2G13910 and ATTaz_0_2G29660 and ATTaz_0_2G29860 and ATTaz_0_3G30370 and ATTaz_0_4G14310 and ATTaz_0_5G64940 and AtCg00070 and AtCg00080 and AtCg00220 and AtCg00300 and AtCg00550 and AtCg00560 and AtCg00570 and AtCg00580 and AtCg00690 and AtCg00700) or (ATTaz_0_CG10190 and ATTaz_0_CG10250 and ATTaz_0_CG10360 and ATTaz_0_CG10560 and ATTaz_0_CG11080 and ATTaz_0_1G42060 and ATTaz_0_1G59500 and ATTaz_0_1G70150 and ATTaz_0_2G13910 and ATTaz_0_2G29660 and ATTaz_0_2G29860 and ATTaz_0_3G30370 and ATTaz_0_4G14310 and ATTaz_0_5G64940 and AtCg00070 and AtCg00080 and AtCg00220 and AtCg00300 and AtCg00550 and AtCg00560 and AtCg00570 and AtCg00580 and AtCg00690 and AtCg00700) or (ATTaz_0_CG10050 and ATTaz_0_CG10250 and ATTaz_0_CG10360 and ATTaz_0_CG10700 and ATTaz_0_CG11080 and ATTaz_0_1G42060 and ATTaz_0_1G59500 and ATTaz_0_1G70150 and ATTaz_0_2G13910 and ATTaz_0_2G29660 and ATTaz_0_2G29860 and ATTaz_0_3G30370 and ATTaz_0_4G14310 and ATTaz_0_5G64940 and AtCg00070 and AtCg00080 and AtCg00220 and AtCg00300 and AtCg00550 and AtCg00560 and AtCg00570 and AtCg00580 and AtCg00690 and AtCg00700) or (ATTaz_0_CG10110 and ATTaz_0_CG10250 and ATTaz_0_CG10360 and ATTaz_0_CG10850 and ATTaz_0_CG10860 and ATTaz_0_1G42060 and ATTaz_0_1G59500 and ATTaz_0_1G70150 and ATTaz_0_2G13910 and ATTaz_0_2G29660 and ATTaz_0_2G29860 and ATTaz_0_3G30370 and ATTaz_0_4G14310 and ATTaz_0_5G64940 and AtCg00070 and AtCg00080 and AtCg00220 and AtCg00300 and AtCg00550 and AtCg00560 and AtCg00570 and AtCg00580 and AtCg00690 and AtCg00700) or (ATTaz_0_CG10050 and ATTaz_0_CG10310 and ATTaz_0_CG10360 and ATTaz_0_CG10850 and ATTaz_0_CG10860 and ATTaz_0_1G42060 and ATTaz_0_1G59500 and ATTaz_0_1G70150 and ATTaz_0_2G13910 and ATTaz_0_2G29660 and ATTaz_0_2G29860 and ATTaz_0_3G30370 and ATTaz_0_4G14310 and ATTaz_0_5G64940 and AtCg00070 and AtCg00080 and AtCg00220 and AtCg00300 and AtCg00550 and AtCg00560 and AtCg00570 and AtCg00580 and AtCg00690 and AtCg00700) or (ATTaz_0_CG10190 and ATTaz_0_CG10310 and ATTaz_0_CG10360 and ATTaz_0_CG10710 and ATTaz_0_CG10850 and ATTaz_0_1G42060 and ATTaz_0_1G59500 and ATTaz_0_1G70150 and ATTaz_0_2G13910 and ATTaz_0_2G29660 and ATTaz_0_2G29860 and ATTaz_0_3G30370 and ATTaz_0_4G14310 and ATTaz_0_5G64940 and AtCg00070 and AtCg00080 and AtCg00220 and AtCg00300 and AtCg00550 and AtCg00560 and AtCg00570 and AtCg00580 and AtCg00690 and AtCg00700) or (ATTaz_0_CG10190 and ATTaz_0_CG10310 and ATTaz_0_CG10360 and ATTaz_0_CG10700 and ATTaz_0_CG10860 and ATTaz_0_1G42060 and ATTaz_0_1G59500 and ATTaz_0_1G70150 and ATTaz_0_2G13910 and ATTaz_0_2G29660 and ATTaz_0_2G29860 and ATTaz_0_3G30370 and ATTaz_0_4G14310 and ATTaz_0_5G64940 and AtCg00070 and AtCg00080 and AtCg00220 and AtCg00300 and AtCg00550 and AtCg00560 and AtCg00570 and AtCg00580 and AtCg00690 and AtCg00700) or (ATTaz_0_CG10190 and ATTaz_0_CG10310 and ATTaz_0_CG10360 and ATTaz_0_CG10570 and ATTaz_0_CG10990 and ATTaz_0_1G42060 and ATTaz_0_1G59500 and ATTaz_0_1G70150 and ATTaz_0_2G13910 and ATTaz_0_2G29660 and ATTaz_0_2G29860 and ATTaz_0_3G30370 and ATTaz_0_4G14310 and ATTaz_0_5G64940 and AtCg00070 and AtCg00080 and AtCg00220 and AtCg00300 and AtCg00550 and AtCg00560 and AtCg00570 and AtCg00580 and AtCg00690 and AtCg00700) or (ATTaz_0_CG10190 and ATTaz_0_CG10310 and ATTaz_0_CG10360 and ATTaz_0_CG10560 and ATTaz_0_CG11000 and ATTaz_0_1G42060 and ATTaz_0_1G59500 and ATTaz_0_1G70150 and ATTaz_0_2G13910 and ATTaz_0_2G29660 and ATTaz_0_2G29860 and ATTaz_0_3G30370 and ATTaz_0_4G14310 and ATTaz_0_5G64940 and AtCg00070 and AtCg00080 and AtCg00220 and AtCg00300 and AtCg00550 and AtCg00560 and AtCg00570 and AtCg00580 and AtCg00690 and AtCg00700) or (ATTaz_0_CG10110 and ATTaz_0_CG10310 and ATTaz_0_CG10360 and ATTaz_0_CG10560 and ATTaz_0_CG11080 and ATTaz_0_1G42060 and ATTaz_0_1G59500 and ATTaz_0_1G70150 and ATTaz_0_2G13910 and ATTaz_0_2G29660 and ATTaz_0_2G29860 and ATTaz_0_3G30370 and ATTaz_0_4G14310 and ATTaz_0_5G64940 and AtCg00070 and AtCg00080 and AtCg00220 and AtCg00300 and AtCg00550 and AtCg00560 and AtCg00570 and AtCg00580 and AtCg00690 and AtCg00700) or (ATTaz_0_CG10110 and ATTaz_0_CG10250 and ATTaz_0_CG10360 and ATTaz_0_CG10710 and ATTaz_0_CG10990 and ATTaz_0_1G42060 and ATTaz_0_1G59500 and ATTaz_0_1G70150 and ATTaz_0_2G13910 and ATTaz_0_2G29660 and ATTaz_0_2G29860 and ATTaz_0_3G30370 and ATTaz_0_4G14310 and ATTaz_0_5G64940 and AtCg00070 and AtCg00080 and AtCg00220 and AtCg00300 and AtCg00550 and AtCg00560 and AtCg00570 and AtCg00580 and AtCg00690 and AtCg00700) or (ATTaz_0_CG10110 and ATTaz_0_CG10250 and ATTaz_0_CG10360 and ATTaz_0_CG10700 and ATTaz_0_CG11000 and ATTaz_0_1G42060 and ATTaz_0_1G59500 and ATTaz_0_1G70150 and ATTaz_0_2G13910 and ATTaz_0_2G29660 and ATTaz_0_2G29860 and ATTaz_0_3G30370 and ATTaz_0_4G14310 and ATTaz_0_5G64940 and AtCg00070 and AtCg00080 and AtCg00220 and AtCg00300 and AtCg00550 and AtCg00560 and AtCg00570 and AtCg00580 and AtCg00690 and AtCg00700) or (ATTaz_0_CG10050 and ATTaz_0_CG10310 and ATTaz_0_CG10360 and ATTaz_0_CG10710 and ATTaz_0_CG10990 and ATTaz_0_1G42060 and ATTaz_0_1G59500 and ATTaz_0_1G70150 and ATTaz_0_2G13910 and ATTaz_0_2G29660 and ATTaz_0_2G29860 and ATTaz_0_3G30370 and ATTaz_0_4G14310 and ATTaz_0_5G64940 and AtCg00070 and AtCg00080 and AtCg00220 and AtCg00300 and AtCg00550 and AtCg00560 and AtCg00570 and AtCg00580 and AtCg00690 and AtCg00700) or (ATTaz_0_CG10050 and ATTaz_0_CG10310 and ATTaz_0_CG10360 and ATTaz_0_CG10700 and ATTaz_0_CG11000 and ATTaz_0_1G42060 and ATTaz_0_1G59500 and ATTaz_0_1G70150 and ATTaz_0_2G13910 and ATTaz_0_2G29660 and ATTaz_0_2G29860 and ATTaz_0_3G30370 and ATTaz_0_4G14310 and ATTaz_0_5G64940 and AtCg00070 and AtCg00080 and AtCg00220 and AtCg00300 and AtCg00550 and AtCg00560 and AtCg00570 and AtCg00580 and AtCg00690 and AtCg00700) or (ATTaz_0_CG10050 and ATTaz_0_CG10250 and ATTaz_0_CG10360 and ATTaz_0_CG10850 and ATTaz_0_CG10860 and ATTaz_0_1G42060 and ATTaz_0_1G59500 and ATTaz_0_1G70150 and ATTaz_0_2G13910 and ATTaz_0_2G29660 and ATTaz_0_2G29860 and ATTaz_0_3G30370 and ATTaz_0_4G14310 and ATTaz_0_5G64940 and AtCg00070 and AtCg00080 and AtCg00220 and AtCg00300 and AtCg00550 and AtCg00560 and AtCg00570 and AtCg00580 and AtCg00690 and AtCg00700) or (ATTaz_0_CG10190 and ATTaz_0_CG10250 and ATTaz_0_CG10360 and ATTaz_0_CG10710 and ATTaz_0_CG10850 and ATTaz_0_1G42060 and ATTaz_0_1G59500 and ATTaz_0_1G70150 and ATTaz_0_2G13910 and ATTaz_0_2G29660 and ATTaz_0_2G29860 and ATTaz_0_3G30370 and ATTaz_0_4G14310 and ATTaz_0_5G64940 and AtCg00070 and AtCg00080 and AtCg00220 and AtCg00300 and AtCg00550 and AtCg00560 and AtCg00570 and AtCg00580 and AtCg00690 and AtCg00700) or (ATTaz_0_CG10190 and ATTaz_0_CG10250 and ATTaz_0_CG10360 and ATTaz_0_CG10700 and ATTaz_0_CG10860 and ATTaz_0_1G42060 and ATTaz_0_1G59500 and ATTaz_0_1G70150 and ATTaz_0_2G13910 and ATTaz_0_2G29660 and ATTaz_0_2G29860 and ATTaz_0_3G30370 and ATTaz_0_4G14310 and ATTaz_0_5G64940 and AtCg00070 and AtCg00080 and AtCg00220 and AtCg00300 and AtCg00550 and AtCg00560 and AtCg00570 and AtCg00580 and AtCg00690 and AtCg00700) or (ATTaz_0_CG10190 and ATTaz_0_CG10250 and ATTaz_0_CG10360 and ATTaz_0_CG10570 and ATTaz_0_CG10990 and ATTaz_0_1G42060 and ATTaz_0_1G59500 and ATTaz_0_1G70150 and ATTaz_0_2G13910 and ATTaz_0_2G29660 and ATTaz_0_2G29860 and ATTaz_0_3G30370 and ATTaz_0_4G14310 and ATTaz_0_5G64940 and AtCg00070 and AtCg00080 and AtCg00220 and AtCg00300 and AtCg00550 and AtCg00560 and AtCg00570 and AtCg00580 and AtCg00690 and AtCg00700) or (ATTaz_0_CG10190 and ATTaz_0_CG10250 and ATTaz_0_CG10360 and ATTaz_0_CG10560 and ATTaz_0_CG11000 and ATTaz_0_1G42060 and ATTaz_0_1G59500 and ATTaz_0_1G70150 and ATTaz_0_2G13910 and ATTaz_0_2G29660 and ATTaz_0_2G29860 and ATTaz_0_3G30370 and ATTaz_0_4G14310 and ATTaz_0_5G64940 and AtCg00070 and AtCg00080 and AtCg00220 and AtCg00300 and AtCg00550 and AtCg00560 and AtCg00570 and AtCg00580 and AtCg00690 and AtCg00700) or (ATTaz_0_CG10110 and ATTaz_0_CG10250 and ATTaz_0_CG10360 and ATTaz_0_CG10560 and ATTaz_0_CG11080 and ATTaz_0_1G42060 and ATTaz_0_1G59500 and ATTaz_0_1G70150 and ATTaz_0_2G13910 and ATTaz_0_2G29660 and ATTaz_0_2G29860 and ATTaz_0_3G30370 and ATTaz_0_4G14310 and ATTaz_0_5G64940 and AtCg00070 and AtCg00080 and AtCg00220 and AtCg00300 and AtCg00550 and AtCg00560 and AtCg00570 and AtCg00580 and AtCg00690 and AtCg00700) or (ATTaz_0_CG10050 and ATTaz_0_CG10310 and ATTaz_0_CG10360 and ATTaz_0_CG10560 and ATTaz_0_CG11080 and ATTaz_0_1G42060 and ATTaz_0_1G59500 and ATTaz_0_1G70150 and ATTaz_0_2G13910 and ATTaz_0_2G29660 and ATTaz_0_2G29860 and ATTaz_0_3G30370 and ATTaz_0_4G14310 and ATTaz_0_5G64940 and AtCg00070 and AtCg00080 and AtCg00220 and AtCg00300 and AtCg00550 and AtCg00560 and AtCg00570 and AtCg00580 and AtCg00690 and AtCg00700) or (ATTaz_0_CG10050 and ATTaz_0_CG10250 and ATTaz_0_CG10360 and ATTaz_0_CG10710 and ATTaz_0_CG10990 and ATTaz_0_1G42060 and ATTaz_0_1G59500 and ATTaz_0_1G70150 and ATTaz_0_2G13910 and ATTaz_0_2G29660 and ATTaz_0_2G29860 and ATTaz_0_3G30370 and ATTaz_0_4G14310 and ATTaz_0_5G64940 and AtCg00070 and AtCg00080 and AtCg00220 and AtCg00300 and AtCg00550 and AtCg00560 and AtCg00570 and AtCg00580 and AtCg00690 and AtCg00700) or (ATTaz_0_CG10050 and ATTaz_0_CG10250 and ATTaz_0_CG10360 and ATTaz_0_CG10700 and ATTaz_0_CG11000 and ATTaz_0_1G42060 and ATTaz_0_1G59500 and ATTaz_0_1G70150 and ATTaz_0_2G13910 and ATTaz_0_2G29660 and ATTaz_0_2G29860 and ATTaz_0_3G30370 and ATTaz_0_4G14310 and ATTaz_0_5G64940 and AtCg00070 and AtCg00080 and AtCg00220 and AtCg00300 and AtCg00550 and AtCg00560 and AtCg00570 and AtCg00580 and AtCg00690 and AtCg00700) or (ATTaz_0_CG10110 and ATTaz_0_CG10310 and ATTaz_0_CG10360 and ATTaz_0_CG10710 and ATTaz_0_CG10850 and ATTaz_0_1G42060 and ATTaz_0_1G59500 and ATTaz_0_1G70150 and ATTaz_0_2G13910 and ATTaz_0_2G29660 and ATTaz_0_2G29860 and ATTaz_0_3G30370 and ATTaz_0_4G14310 and ATTaz_0_5G64940 and AtCg00070 and AtCg00080 and AtCg00220 and AtCg00300 and AtCg00550 and AtCg00560 and AtCg00570 and AtCg00580 and AtCg00690 and AtCg00700) or (ATTaz_0_CG10110 and ATTaz_0_CG10310 and ATTaz_0_CG10360 and ATTaz_0_CG10700 and ATTaz_0_CG10860 and ATTaz_0_1G42060 and ATTaz_0_1G59500 and ATTaz_0_1G70150 and ATTaz_0_2G13910 and ATTaz_0_2G29660 and ATTaz_0_2G29860 and ATTaz_0_3G30370 and ATTaz_0_4G14310 and ATTaz_0_5G64940 and AtCg00070 and AtCg00080 and AtCg00220 and AtCg00300 and AtCg00550 and AtCg00560 and AtCg00570 and AtCg00580 and AtCg00690 and AtCg00700) or (ATTaz_0_CG10110 and ATTaz_0_CG10310 and ATTaz_0_CG10360 and ATTaz_0_CG10570 and ATTaz_0_CG10990 and ATTaz_0_1G42060 and ATTaz_0_1G59500 and ATTaz_0_1G70150 and ATTaz_0_2G13910 and ATTaz_0_2G29660 and ATTaz_0_2G29860 and ATTaz_0_3G30370 and ATTaz_0_4G14310 and ATTaz_0_5G64940 and AtCg00070 and AtCg00080 and AtCg00220 and AtCg00300 and AtCg00550 and AtCg00560 and AtCg00570 and AtCg00580 and AtCg00690 and AtCg00700) or (ATTaz_0_CG10110 and ATTaz_0_CG10310 and ATTaz_0_CG10360 and ATTaz_0_CG10560 and ATTaz_0_CG11000 and ATTaz_0_1G42060 and ATTaz_0_1G59500 and ATTaz_0_1G70150 and ATTaz_0_2G13910 and ATTaz_0_2G29660 and ATTaz_0_2G29860 and ATTaz_0_3G30370 and ATTaz_0_4G14310 and ATTaz_0_5G64940 and AtCg00070 and AtCg00080 and AtCg00220 and AtCg00300 and AtCg00550 and AtCg00560 and AtCg00570 and AtCg00580 and AtCg00690 and AtCg00700) or (ATTaz_0_CG10050 and ATTaz_0_CG10250 and ATTaz_0_CG10360 and ATTaz_0_CG10560 and ATTaz_0_CG11080 and ATTaz_0_1G42060 and ATTaz_0_1G59500 and ATTaz_0_1G70150 and ATTaz_0_2G13910 and ATTaz_0_2G29660 and ATTaz_0_2G29860 and ATTaz_0_3G30370 and ATTaz_0_4G14310 and ATTaz_0_5G64940 and AtCg00070 and AtCg00080 and AtCg00220 and AtCg00300 and AtCg00550 and AtCg00560 and AtCg00570 and AtCg00580 and AtCg00690 and AtCg00700) or (ATTaz_0_CG10190 and ATTaz_0_CG10310 and ATTaz_0_CG10360 and ATTaz_0_CG10570 and ATTaz_0_CG10850 and ATTaz_0_1G42060 and ATTaz_0_1G59500 and ATTaz_0_1G70150 and ATTaz_0_2G13910 and ATTaz_0_2G29660 and ATTaz_0_2G29860 and ATTaz_0_3G30370 and ATTaz_0_4G14310 and ATTaz_0_5G64940 and AtCg00070 and AtCg00080 and AtCg00220 and AtCg00300 and AtCg00550 and AtCg00560 and AtCg00570 and AtCg00580 and AtCg00690 and AtCg00700) or (ATTaz_0_CG10190 and ATTaz_0_CG10310 and ATTaz_0_CG10360 and ATTaz_0_CG10560 and ATTaz_0_CG10860 and ATTaz_0_1G42060 and ATTaz_0_1G59500 and ATTaz_0_1G70150 and ATTaz_0_2G13910 and ATTaz_0_2G29660 and ATTaz_0_2G29860 and ATTaz_0_3G30370 and ATTaz_0_4G14310 and ATTaz_0_5G64940 and AtCg00070 and AtCg00080 and AtCg00220 and AtCg00300 and AtCg00550 and AtCg00560 and AtCg00570 and AtCg00580 and AtCg00690 and AtCg00700) or (ATTaz_0_CG10110 and ATTaz_0_CG10250 and ATTaz_0_CG10360 and ATTaz_0_CG10710 and ATTaz_0_CG10850 and ATTaz_0_1G42060 and ATTaz_0_1G59500 and ATTaz_0_1G70150 and ATTaz_0_2G13910 and ATTaz_0_2G29660 and ATTaz_0_2G29860 and ATTaz_0_3G30370 and ATTaz_0_4G14310 and ATTaz_0_5G64940 and AtCg00070 and AtCg00080 and AtCg00220 and AtCg00300 and AtCg00550 and AtCg00560 and AtCg00570 and AtCg00580 and AtCg00690 and AtCg00700) or (ATTaz_0_CG10110 and ATTaz_0_CG10250 and ATTaz_0_CG10360 and ATTaz_0_CG10700 and ATTaz_0_CG10860 and ATTaz_0_1G42060 and ATTaz_0_1G59500 and ATTaz_0_1G70150 and ATTaz_0_2G13910 and ATTaz_0_2G29660 and ATTaz_0_2G29860 and ATTaz_0_3G30370 and ATTaz_0_4G14310 and ATTaz_0_5G64940 and AtCg00070 and AtCg00080 and AtCg00220 and AtCg00300 and AtCg00550 and AtCg00560 and AtCg00570 and AtCg00580 and AtCg00690 and AtCg00700) or (ATTaz_0_CG10110 and ATTaz_0_CG10250 and ATTaz_0_CG10360 and ATTaz_0_CG10570 and ATTaz_0_CG10990 and ATTaz_0_1G42060 and ATTaz_0_1G59500 and ATTaz_0_1G70150 and ATTaz_0_2G13910 and ATTaz_0_2G29660 and ATTaz_0_2G29860 and ATTaz_0_3G30370 and ATTaz_0_4G14310 and ATTaz_0_5G64940 and AtCg00070 and AtCg00080 and AtCg00220 and AtCg00300 and AtCg00550 and AtCg00560 and AtCg00570 and AtCg00580 and AtCg00690 and AtCg00700) or (ATTaz_0_CG10110 and ATTaz_0_CG10250 and ATTaz_0_CG10360 and ATTaz_0_CG10560 and ATTaz_0_CG11000 and ATTaz_0_1G42060 and ATTaz_0_1G59500 and ATTaz_0_1G70150 and ATTaz_0_2G13910 and ATTaz_0_2G29660 and ATTaz_0_2G29860 and ATTaz_0_3G30370 and ATTaz_0_4G14310 and ATTaz_0_5G64940 and AtCg00070 and AtCg00080 and AtCg00220 and AtCg00300 and AtCg00550 and AtCg00560 and AtCg00570 and AtCg00580 and AtCg00690 and AtCg00700) or (ATTaz_0_CG10050 and ATTaz_0_CG10310 and ATTaz_0_CG10360 and ATTaz_0_CG10710 and ATTaz_0_CG10850 and ATTaz_0_1G42060 and ATTaz_0_1G59500 and ATTaz_0_1G70150 and ATTaz_0_2G13910 and ATTaz_0_2G29660 and ATTaz_0_2G29860 and ATTaz_0_3G30370 and ATTaz_0_4G14310 and ATTaz_0_5G64940 and AtCg00070 and AtCg00080 and AtCg00220 and AtCg00300 and AtCg00550 and AtCg00560 and AtCg00570 and AtCg00580 and AtCg00690 and AtCg00700) or (ATTaz_0_CG10050 and ATTaz_0_CG10310 and ATTaz_0_CG10360 and ATTaz_0_CG10700 and ATTaz_0_CG10860 and ATTaz_0_1G42060 and ATTaz_0_1G59500 and ATTaz_0_1G70150 and ATTaz_0_2G13910 and ATTaz_0_2G29660 and ATTaz_0_2G29860 and ATTaz_0_3G30370 and ATTaz_0_4G14310 and ATTaz_0_5G64940 and AtCg00070 and AtCg00080 and AtCg00220 and AtCg00300 and AtCg00550 and AtCg00560 and AtCg00570 and AtCg00580 and AtCg00690 and AtCg00700) or (ATTaz_0_CG10050 and ATTaz_0_CG10310 and ATTaz_0_CG10360 and ATTaz_0_CG10570 and ATTaz_0_CG10990 and ATTaz_0_1G42060 and ATTaz_0_1G59500 and ATTaz_0_1G70150 and ATTaz_0_2G13910 and ATTaz_0_2G29660 and ATTaz_0_2G29860 and ATTaz_0_3G30370 and ATTaz_0_4G14310 and ATTaz_0_5G64940 and AtCg00070 and AtCg00080 and AtCg00220 and AtCg00300 and AtCg00550 and AtCg00560 and AtCg00570 and AtCg00580 and AtCg00690 and AtCg00700) or (ATTaz_0_CG10050 and ATTaz_0_CG10310 and ATTaz_0_CG10360 and ATTaz_0_CG10560 and ATTaz_0_CG11000 and ATTaz_0_1G42060 and ATTaz_0_1G59500 and ATTaz_0_1G70150 and ATTaz_0_2G13910 and ATTaz_0_2G29660 and ATTaz_0_2G29860 and ATTaz_0_3G30370 and ATTaz_0_4G14310 and ATTaz_0_5G64940 and AtCg00070 and AtCg00080 and AtCg00220 and AtCg00300 and AtCg00550 and AtCg00560 and AtCg00570 and AtCg00580 and AtCg00690 and AtCg00700) or (ATTaz_0_CG10190 and ATTaz_0_CG10310 and ATTaz_0_CG10360 and ATTaz_0_CG10700 and ATTaz_0_CG10710 and ATTaz_0_1G42060 and ATTaz_0_1G59500 and ATTaz_0_1G70150 and ATTaz_0_2G13910 and ATTaz_0_2G29660 and ATTaz_0_2G29860 and ATTaz_0_3G30370 and ATTaz_0_4G14310 and ATTaz_0_5G64940 and AtCg00070 and AtCg00080 and AtCg00220 and AtCg00300 and AtCg00550 and AtCg00560 and AtCg00570 and AtCg00580 and AtCg00690 and AtCg00700) or (ATTaz_0_CG10190 and ATTaz_0_CG10250 and ATTaz_0_CG10360 and ATTaz_0_CG10570 and ATTaz_0_CG10850 and ATTaz_0_1G42060 and ATTaz_0_1G59500 and ATTaz_0_1G70150 and ATTaz_0_2G13910 and ATTaz_0_2G29660 and ATTaz_0_2G29860 and ATTaz_0_3G30370 and ATTaz_0_4G14310 and ATTaz_0_5G64940 and AtCg00070 and AtCg00080 and AtCg00220 and AtCg00300 and AtCg00550 and AtCg00560 and AtCg00570 and AtCg00580 and AtCg00690 and AtCg00700) or (ATTaz_0_CG10190 and ATTaz_0_CG10250 and ATTaz_0_CG10360 and ATTaz_0_CG10560 and ATTaz_0_CG10860 and ATTaz_0_1G42060 and ATTaz_0_1G59500 and ATTaz_0_1G70150 and ATTaz_0_2G13910 and ATTaz_0_2G29660 and ATTaz_0_2G29860 and ATTaz_0_3G30370 and ATTaz_0_4G14310 and ATTaz_0_5G64940 and AtCg00070 and AtCg00080 and AtCg00220 and AtCg00300 and AtCg00550 and AtCg00560 and AtCg00570 and AtCg00580 and AtCg00690 and AtCg00700) or (ATTaz_0_CG10050 and ATTaz_0_CG10250 and ATTaz_0_CG10360 and ATTaz_0_CG10710 and ATTaz_0_CG10850 and ATTaz_0_1G42060 and ATTaz_0_1G59500